One subsystem of Generated by homology with MetaCyc database (JunGeng/Microbiota-D3), a genome-scale metabolic model of Ruminococcus sp.: 4 reactions and 3 genes.

1. inosine monophosphate cyclohydrolase;IMP cyclohydrolase, EC 3.5.4.10
   IMP + H2O <=> 5-formamido-1-(5-phospho-D-ribosyl)-imidazole-4-carboxamide  (system)
   Genes: YP_007782119.1
   Rhea 18448; KEGG R01127

2. phosphoribosylaminoimidazolecarboxamide formyltransferase;AICAR transformylase;aminoimidazole carboxamide ribonucleotide formyltransferase, EC 2.1.2.3
   5-amino-1-(5-phospho-D-ribosyl)imidazole-4-carboxamide + FORMYL-THF-GLU-N <=> 5-formamido-1-(5-phospho-D-ribosyl)-imidazole-4-carboxamide + H4PteGlun  (system)
   Genes: YP_007782119.1
   Rhea 22195; KEGG R04560

3. phosphoribosylaminoimidazole-succinocarboxamide synthase;phosphoribosylamidoimidazole-succinocarboxamide synthetase, EC 6.3.2.6
   ATP + L-aspartate + 5-amino-1-(5-phospho-D-ribosyl)imidazole-4-carboxylate => ADP + 5'-phosphoribosyl-4-(N-succinocarboxamide)-5-aminoimidazole + H+ + phosphate  (system)
   Genes: YP_007785031.1
   Rhea 22628; KEGG R04591

4. adenylosuccinate lyase;SAICAR lyase;5'-phosphoribosyl-4-(N-succinocarboxamide)-5-aminoimidazole lyase, EC 4.3.2.2
   5'-phosphoribosyl-4-(N-succinocarboxamide)-5-aminoimidazole <=> 5-amino-1-(5-phospho-D-ribosyl)imidazole-4-carboxamide + fumarate  (system)
   Genes: YP_007784939.1
   Rhea 23923; KEGG R04559

Genes: YP_007782119.1, YP_007784939.1, YP_007785031.1

Subsystem: inosine-5'-phosphate biosynthesis I